One subsystem of STM_v1_0 (opencobra/m_model_collection), a genome-scale metabolic model of Salmonella enterica subsp. enterica serovar Typhimurium str. LT2: 54 reactions and 105 genes.
The model file names no subsystems; reactions are grouped by the subsystem or pathway that their identifiers have in BiGG, VMH, KEGG or MetaCyc, so a group may be only a fragment of its pathway.

1. ATP synthase four protons for one ATP  periplasm, EC 3.6.3.14
   4 H [periplasm] + Phosphate [cytosol] + ADP [cytosol] <=> H2O [cytosol] + 3 H [cytosol] + ATP [cytosol]
   Genes: ((atpF [STM3869] and atpE [STM3870] and atpB [STM3871]) and (atpC [STM3864] and atpD [STM3865] and atpG [STM3866] and atpA [STM3867] and atpH [STM3868])) or ((atpF [STM3869] and atpE [STM3870] and atpB [STM3871]) and (atpC [STM3864] and atpD [STM3865] and atpG [STM3866] and atpA [STM3867] and atpH [STM3868]) and atpI [STM3872])

2. gamma butyrobetainyl CoA carnitine CoA transferase, EC 2.8.3.21
   L-Carnitine + gamma-butyrobetainyl-CoA <=> gamma-butyrobetaine + L-Carnitinyl-CoA  (cytosol)
   Genes: caiB [STM0072]

3. carnitine CoA racemase, EC 5.1.1
   L-Carnitinyl-CoA <=> D-carnitinyl-CoA  (cytosol)
   Genes: caiD [STM0070]

4. crotonobetainyl CoA carnitine CoA transferase, EC 2.8.3.21
   L-Carnitine + crotonobetainyl-CoA <=> crotonobetaine + L-Carnitinyl-CoA  (cytosol)
   Genes: caiB [STM0072]

5. Carnityl CoA dehydratse, EC 4.2.1.149
   L-Carnitinyl-CoA <=> H2O + crotonobetainyl-CoA  (cytosol)
   Genes: caiD [STM0070]

6. Crotonobetaine CoA Ligase
   crotonobetaine + ATP + Coenzyme-A => Phosphate + crotonobetainyl-CoA + ADP  (cytosol)
   Genes: caiC [STM0071]

7. Carnitine CoA Ligase
   L-Carnitine + ATP + Coenzyme-A => Phosphate + ADP + L-Carnitinyl-CoA  (cytosol)
   Genes: caiC [STM0071]

8. D Carnitine CoA Ligase
   D-Carnitine + ATP + Coenzyme-A => D-carnitinyl-CoA + ADP + Phosphate  (cytosol)
   Genes: caiC [STM0071]

9. cytochrome oxidase bo3 ubiquinol 8 4 protons  periplasm
   4 H [cytosol] + 0.5 O2 [cytosol] + Ubiquinol-8 [cytosol] => 4 H [periplasm] + H2O [cytosol] + Ubiquinone-8 [cytosol]
   Genes: cyoD [STM0440] and cyoC [STM0441] and cyoB [STM0442] and cyoA [STM0443]

10. formate dehydrogenase quinone 8  periplasm
   2 H [cytosol] + Formate [periplasm] + Ubiquinone-8 [cytosol] => H [periplasm] + CO2 [periplasm] + Ubiquinol-8 [cytosol]
   Genes: (fdoI [STM4035] and fdoH [STM4036] and fdoG [STM4037]) or (fdnG [STM1570] and fdnH [STM1569] and fdnI [STM1568])

11. glycerol 3 phosphate dehydrogenase ubiquinone 8
   Glycerol-3-phosphate + Ubiquinone-8 => Dihydroxyacetone-phosphate + Ubiquinol-8  (cytosol)
   Genes: (glpA [STM2284] and glpB [STM2285] and glpC [STM2286]) or glpD [STM3526]

12. Glucose dehydrogenase ubiquinone 8 as acceptor  periplasm
   H2O [periplasm] + D-Glucose [periplasm] + Ubiquinone-8 [cytosol] => H [periplasm] + D-Gluconate [periplasm] + Ubiquinol-8 [cytosol]
   Genes: yliI [STM0861] or gcd [STM0169]

13. D lactate dehydrogenase
   D-Lactate + Ubiquinone-8 => Pyruvate + Ubiquinol-8  (cytosol)
   Genes: dld [STM2167]

14. pyruvate oxidase
   H2O + Pyruvate + Ubiquinone-8 => Acetate + CO2 + Ubiquinol-8  (cytosol)
   Genes: poxB [STM0935]

15. L Lactate dehydrogenase ubiquinone, EC 1.1.2.3
   L-Lactate + Ubiquinone-8 => Pyruvate + Ubiquinol-8  (cytosol)
   Genes: lldD [STM3694]

16. Nitrate reductase Ubiquinol 8  periplasm
   2 H [cytosol] + Nitrate [cytosol] + Ubiquinol-8 [cytosol] => 2 H [periplasm] + H2O [cytosol] + Nitrite [cytosol] + Ubiquinone-8 [cytosol]
   Genes: (narV [STM1580] and narW [STM1579] and narY [STM1578] and narZ [STM1577]) or (narG [STM1764] and narH [STM1763] and narJ [STM1762] and narI [STM1761])

17. nitrite Reductase NADH, EC 1.7.1.15, 1.7.1.4
   5 H + Nitrite + 3 Nicotinamide-adenine-dinucleotide--reduced => 2 H2O + 3 Nicotinamide-adenine-dinucleotide + Ammonium  (cytosol)
   Genes: nirB [STM3474] and nirD [STM3475]

18. NAD transhydrogenase, EC 1.6.1.1, 1.6.1.2, 1.6.1.3
   Nicotinamide-adenine-dinucleotide-phosphate--reduced + Nicotinamide-adenine-dinucleotide => Nicotinamide-adenine-dinucleotide-phosphate + Nicotinamide-adenine-dinucleotide--reduced  (cytosol)
   Genes: udhA [STM4126] or (pntB [STM1480] and pntA [STM1479])

19. NADH dehydrogenase menaquinone 8 0 protons
   Menaquinone-8 + H + Nicotinamide-adenine-dinucleotide--reduced => Menaquinol-8 + Nicotinamide-adenine-dinucleotide  (cytosol)
   Genes: ndh [STM1211]

20. Nitrate reductase Menaquinol 8  periplasm
   Menaquinol-8 [cytosol] + 2 H [cytosol] + Nitrate [cytosol] => H2O [cytosol] + 2 H [periplasm] + Menaquinone-8 [cytosol] + Nitrite [cytosol]
   Genes: (narV [STM1580] and narW [STM1579] and narY [STM1578] and narZ [STM1577]) or (narG [STM1764] and narH [STM1763] and narJ [STM1762] and narI [STM1761])

21. Formate Dehydrogenase menaquinone 8  periplasm
   Menaquinone-8 [cytosol] + 2 H [cytosol] + Formate [periplasm] => Menaquinol-8 [cytosol] + H [periplasm] + CO2 [periplasm]
   Genes: (fdnG [STM1570] and fdnH [STM1569] and fdnI [STM1568]) or (fdoI [STM4035] and fdoH [STM4036] and fdoG [STM4037])

22. quinol monooxygenase menaquinol 8
   Menaquinol-8 + 2 O2 => 2 H + Menaquinone-8 + 2 Superoxide-anion  (cytosol)
   Genes: ygiN [STM3180]

23. glycerol 3 phosphate dehydrogenase menaquinone 8
   Glycerol-3-phosphate + Menaquinone-8 => Menaquinol-8 + Dihydroxyacetone-phosphate  (cytosol)
   Genes: glpA [STM2284] and glpB [STM2285] and glpC [STM2286]

24. Trimethylamine N oxide reductase menaquinol 8  periplasm
   Menaquinol-8 [cytosol] + H [periplasm] + Trimethylamine-N-oxide [periplasm] => Menaquinone-8 [cytosol] + H2O [periplasm] + trimethylamine [periplasm]
   Genes: torC [STM3823] and torA [STM3822]

25. L Lactate dehydrogenase menaquinone, EC 1.1.2.3
   Menaquinone-8 + L-Lactate => Pyruvate + Menaquinol-8  (cytosol)
   Genes: lldD [STM3694]

26. cytochrome oxidase bd menaquinol 8 2 protons  periplasm
   Menaquinol-8 [cytosol] + 2 H [cytosol] + 0.5 O2 [cytosol] => H2O [cytosol] + 2 H [periplasm] + Menaquinone-8 [cytosol]
   Genes: STM1792 and STM1793

27. NADH dehydrogenase menaquinone 8 3 protons  periplasm, EC 1.6.5.3
   Menaquinone-8 [cytosol] + 4 H [cytosol] + Nicotinamide-adenine-dinucleotide--reduced [cytosol] => Menaquinol-8 [cytosol] + 3 H [periplasm] + Nicotinamide-adenine-dinucleotide [cytosol]
   Genes: STM2316.S [STM2316_DOT_S] and nuoM [STM2317] and nuoL [STM2318] and nuoK [STM2319] and nuoJ [STM2320] and nuoI [STM2321] and nuoH [STM2322] and STM2323.S [STM2323_DOT_S] and nuoF [STM2324] and nuoE [STM2325] and nuoC [STM2326] and nuoB [STM2327] and nuoA [STM2328]

28. Tetrathionate Dehydrogenase menaquinone 8  periplasm
   Menaquinol-8 [cytosol] + Tetrathionate [periplasm] => 2 H [periplasm] + 2 Thiosulfate [periplasm] + Menaquinone-8 [cytosol]
   Genes: ttrA [STM1383] and ttrB [STM1385] and ttrC [STM1384]

29. NADPH Quinone Reductase Menaquinone 8
   Nicotinamide-adenine-dinucleotide-phosphate--reduced + H + Menaquinone-8 => Menaquinol-8 + Nicotinamide-adenine-dinucleotide-phosphate  (cytosol)
   Genes: mdaB [STM3179]

30. Thiosulfate Dehydrogenase menaquinone 8  periplasm
   Menaquinol-8 [cytosol] + Thiosulfate [periplasm] + 2 H [periplasm] => Menaquinone-8 [cytosol] + 2 H [cytosol] + Sulfite [periplasm] + Hydrogen-sulfide [periplasm]
   Genes: phsA [STM2065] and phsB [STM2064] and phsC [STM2063]

31. Hydrogenase menaquinone8 2 protons  periplasm
   Menaquinone-8 [cytosol] + 2 H [cytosol] + H2 [cytosol] => 2 H [periplasm] + Menaquinol-8 [cytosol]
   Genes: (STM1786 and STM1787 and STM1788) or (hybC [STM3147] and hypO [STM3150]) or (STM1538 and STM1539)

32. Dimethyl sulfoxide reductase Menaquinol 8
   Menaquinol-8 [cytosol] + Dimethyl-sulfoxide [periplasm] => Menaquinone-8 [cytosol] + H2O [periplasm] + Dimethyl-sulfide [periplasm]
   Genes: (STM1499 and STM1498 and STM1497 and STM1496) or (dmsA [STM0964] and dmsB [STM0965] and dmsC [STM0966]) or (STM4305.S [STM4305_DOT_S] and STM4306 and STM4307) or (STM2528 and STM2530 and STM2529)

33. Trithionate Reductase
   Menaquinol-8 [cytosol] + Trithionate [periplasm] => Thiosulfate [periplasm] + Menaquinone-8 [cytosol] + 4 H [cytosol] + Sulfite [periplasm]
   Genes: ttrA [STM1383] and ttrC [STM1384] and ttrB [STM1385]

34. Thiosulfate Dehydrogenase Demethylmenaquinol 8  periplasm
   2 H [periplasm] + Thiosulfate [periplasm] + 2-Demethylmenaquinol-8 [cytosol] => Hydrogen-sulfide [periplasm] + 2 H [cytosol] + Sulfite [periplasm] + 2-Demethylmenaquinone-8 [cytosol]
   Genes: phsA [STM2065] and phsB [STM2064] and phsC [STM2063]

35. glycerol 3 phosphate dehydrogenase demethylmenaquinone 8, EC 1.1.99.5
   Glycerol-3-phosphate + 2-Demethylmenaquinone-8 => 2-Demethylmenaquinol-8 + Dihydroxyacetone-phosphate  (cytosol)
   Genes: glpA [STM2284] and glpB [STM2285] and glpC [STM2286]

36. Trimethylamine N oxide reductase demethylmenaquinol 8  periplasm
   H [periplasm] + 2-Demethylmenaquinol-8 [cytosol] + Trimethylamine-N-oxide [periplasm] => H2O [periplasm] + trimethylamine [periplasm] + 2-Demethylmenaquinone-8 [cytosol]
   Genes: torC [STM3823] and torA [STM3822]

37. NADH dehydrogenase demethylmenaquinone 8 3 protons  periplasm, EC 1.6.5.3
   4 H [cytosol] + Nicotinamide-adenine-dinucleotide--reduced [cytosol] + 2-Demethylmenaquinone-8 [cytosol] => 3 H [periplasm] + 2-Demethylmenaquinol-8 [cytosol] + Nicotinamide-adenine-dinucleotide [cytosol]
   Genes: STM2316.S [STM2316_DOT_S] and nuoM [STM2317] and nuoL [STM2318] and nuoK [STM2319] and nuoJ [STM2320] and nuoI [STM2321] and nuoH [STM2322] and STM2323.S [STM2323_DOT_S] and nuoF [STM2324] and nuoE [STM2325] and nuoC [STM2326] and nuoB [STM2327] and nuoA [STM2328]

38. Tetrathionate Dehydrogenase Demethylmenaquinol 8 periplasm
   Tetrathionate [periplasm] + 2-Demethylmenaquinol-8 [cytosol] => 2 H [periplasm] + 2 Thiosulfate [periplasm] + 2-Demethylmenaquinone-8 [cytosol]
   Genes: ttrA [STM1383] and ttrB [STM1385] and ttrC [STM1384]

39. NADH dehydrogenase demethylmenaquinone 8 0 protons
   H + Nicotinamide-adenine-dinucleotide--reduced + 2-Demethylmenaquinone-8 => 2-Demethylmenaquinol-8 + Nicotinamide-adenine-dinucleotide  (cytosol)
   Genes: ndh [STM1211]

40. Dimethyl sulfoxide reductase Demethylmenaquinol 8
   2-Demethylmenaquinol-8 [cytosol] + Dimethyl-sulfoxide [periplasm] => Dimethyl-sulfide [periplasm] + H2O [periplasm] + 2-Demethylmenaquinone-8 [cytosol]
   Genes: (dmsA [STM0964] and dmsB [STM0965] and dmsC [STM0966]) or (STM4305.S [STM4305_DOT_S] and STM4306 and STM4307) or (STM2528 and STM2530 and STM2529)

41. NADPH Quinone Reductase 2 Demethylmenaquinone 8
   Nicotinamide-adenine-dinucleotide-phosphate--reduced + H + 2-Demethylmenaquinone-8 => 2-Demethylmenaquinol-8 + Nicotinamide-adenine-dinucleotide-phosphate  (cytosol)
   Genes: mdaB [STM3179]

42. NAD P transhydrogenase periplasm, EC 1.6.1.1
   2 H [periplasm] + Nicotinamide-adenine-dinucleotide--reduced [cytosol] + Nicotinamide-adenine-dinucleotide-phosphate [cytosol] => Nicotinamide-adenine-dinucleotide-phosphate--reduced [cytosol] + 2 H [cytosol] + Nicotinamide-adenine-dinucleotide [cytosol]
   Genes: pntB [STM1480] and pntA [STM1479]

43. NADPH Quinone Reductase Ubiquinone 8
   Nicotinamide-adenine-dinucleotide-phosphate--reduced + H + Ubiquinone-8 => Nicotinamide-adenine-dinucleotide-phosphate + Ubiquinol-8  (cytosol)
   Genes: mdaB [STM3179]

44. thioredoxin reductase NADPH, EC 1.6.4.5, 1.8.1.9
   Nicotinamide-adenine-dinucleotide-phosphate--reduced + H + Oxidized-thioredoxin => Reduced-thioredoxin + Nicotinamide-adenine-dinucleotide-phosphate  (cytosol)
   Genes: (trxA [STM3915] and (trxB [STM0958] and trxB [STM0958])) or trxC [STM2649]

45. Hydrogenase Demethylmenaquinone 8 2 protons  periplasm, EC 1.18.99.1
   2 H [cytosol] + H2 [cytosol] + 2-Demethylmenaquinone-8 [cytosol] => 2 H [periplasm] + 2-Demethylmenaquinol-8 [cytosol]
   Genes: (STM1786 and STM1787 and STM1788) or (hybC [STM3147] and hypO [STM3150]) or (STM1538 and STM1539)

46. Thiosulfate Dehydrogenase ubiquinone 8  periplasm
   2 H [periplasm] + Thiosulfate [periplasm] + Ubiquinol-8 [cytosol] => Hydrogen-sulfide [periplasm] + 2 H [cytosol] + Sulfite [periplasm] + Ubiquinone-8 [cytosol]
   Genes: phsA [STM2065] and phsB [STM2064] and phsC [STM2063]

47. NADH dehydrogenase ubiquinone 8 3 protons  periplasm, EC 1.6.5.3
   4 H [cytosol] + Nicotinamide-adenine-dinucleotide--reduced [cytosol] + Ubiquinone-8 [cytosol] => 3 H [periplasm] + Nicotinamide-adenine-dinucleotide [cytosol] + Ubiquinol-8 [cytosol]
   Genes: STM2316.S [STM2316_DOT_S] and nuoM [STM2317] and nuoL [STM2318] and nuoK [STM2319] and nuoJ [STM2320] and nuoI [STM2321] and nuoH [STM2322] and STM2323.S [STM2323_DOT_S] and nuoF [STM2324] and nuoE [STM2325] and nuoC [STM2326] and nuoB [STM2327] and nuoA [STM2328]

48. NADH dehydrogenase ubiquinone 8
   H + Nicotinamide-adenine-dinucleotide--reduced + Ubiquinone-8 => Nicotinamide-adenine-dinucleotide + Ubiquinol-8  (cytosol)
   Genes: ndh [STM1211]

49. quinol monooxygenase Ubiquinol 8
   2 O2 + Ubiquinol-8 => 2 H + 2 Superoxide-anion + Ubiquinone-8  (cytosol)
   Genes: ygiN [STM3180]

50. succinate dehydrogenase irreversible
   Succinate + Ubiquinone-8 => Fumarate + Ubiquinol-8  (cytosol)
   Genes: sdhC [STM0732] and sdhD [STM0733] and sdhA [STM0734] and sdhB [STM0735]

51. cytochrome oxidase bd ubiquinol 8 2 protons  periplasm
   2 H [cytosol] + 0.5 O2 [cytosol] + Ubiquinol-8 [cytosol] => 2 H [periplasm] + H2O [cytosol] + Ubiquinone-8 [cytosol]
   Genes: (STM1792 and STM1793) or (cydA [STM0740] and cydB [STM0741])

52. Tetrathionate Dehydrogenase ubiquinone 8  periplasm
   Tetrathionate [periplasm] + Ubiquinol-8 [cytosol] => 2 H [periplasm] + 2 Thiosulfate [periplasm] + Ubiquinone-8 [cytosol]
   Genes: ttrA [STM1383] and ttrB [STM1385] and ttrC [STM1384]

53. hydrogenase ubiquinone 8 2 protons  periplasm
   2 H [cytosol] + H2 [cytosol] + Ubiquinone-8 [cytosol] => 2 H [periplasm] + Ubiquinol-8 [cytosol]
   Genes: (STM1786 and STM1787 and STM1788) or (hybC [STM3147] and hypO [STM3150]) or (hycG [STM2847] and hycF [STM2848] and hycE [STM2849] and hycD [STM2850] and hycC [STM2851] and hycB [STM2852]) or (STM1538 and STM1539)

54. Trithionate Reductase
   Trithionate [extracellular] + Ubiquinol-8 [cytosol] => 4 H [cytosol] + Thiosulfate [extracellular] + Sulfite [extracellular] + Ubiquinone-8 [cytosol]
   Genes: ttrA [STM1383] and ttrC [STM1384] and ttrB [STM1385]

Subsystem: Oxidative Phosphorylation